Cardiolipin Biosynthesis CL(i-13:0/a-13:0/i-15:0/i-19:0)[rac] (SMP0357657)

Organism: Homo sapiens
Category: Metabolite Pathway / Metabolic

Summary
Cardiolipin (CL) is an important component of the inner mitochondrial membrane where it constitutes about 20% of the total lipid composition. It is essential for the optimal function of numerous enzymes that are involved in mitochondrial energy metabolism (Wikipedia). Cardiolipin biosynthesis occurs mainly in the mitochondria, but there also exists an alternative synthesis route for CDP-diacylglycerol that takes place in the endoplasmic reticulum. This second route may supplement this pathway. All membrane-localized enzymes are coloured dark green in the image. First, dihydroxyacetone phosphate (or glycerone phosphate) from glycolysis is used by the cytosolic enzyme glycerol-3-phosphate dehydrogenase [NAD(+)] to synthesize sn-glycerol 3-phosphate. Second, the mitochondrial outer membrane enzyme glycerol-3-phosphate acyltransferase esterifies an acyl-group to the sn-1 position of sn-glycerol 3-phosphate to form 1-acyl-sn-glycerol 3-phosphate (lysophosphatidic acid or LPA). Third, the enzyme 1-acyl-sn-glycerol-3-phosphate acyltransferase converts LPA into phosphatidic acid (PA or 1,2-diacyl-sn-glycerol 3-phosphate) by esterifying an acyl-group to the sn-2 position of the glycerol backbone. PA is then transferred to the inner mitochondrial membrane to continue cardiolipin synthesis. Fourth, magnesium-dependent phosphatidate cytidylyltransferase catalyzes the conversion of PA into CDP-diacylglycerol. Fifth, CDP-diacylglycerol--glycerol-3-phosphate 3-phosphatidyltransferase synthesizes phosphatidylglycerophosphate (PGP). Sixth, phosphatidylglycerophosphatase and protein-tyrosine phosphatase dephosphorylates PGP to form phosphatidylglycerol (PG). Last, cardiolipin synthase catalyzes the synthesis of cardiolipin by transferring a phosphatidyl group from a second CDP-diacylglycerol to PG. It requires a divalent metal cation cofactor.

Reactions among these elements
1. Dihydroxyacetone phosphate + NADH => Glycerol 3-phosphate + NAD; catalyst: Glycerol-3-phosphate dehydrogenase [NAD(+)], cytoplasmic (GPD1)
2. Isotridecanoyl-CoA + Glycerol 3-phosphate => Coenzyme A + LysoPA(i-13:0/0:0); catalyst: Glycerol-3-phosphate acyltransferase (GPAM)
3. LysoPA(i-13:0/0:0) + Anteisotridecanoyl-CoA => PA(i-13:0/a-13:0) + Coenzyme A; catalyst: 1-Acyl-sn-glycerol-3-phosphate acyltransferase epsilon (AGPAT5)
4. Cytidine triphosphate + PA(i-13:0/a-13:0) => Pyrophosphate + CDP-DG(i-13:0/a-13:0); catalyst: Phosphatidate cytidylyltransferase 2 (CDS2)
5. CDP-DG(i-13:0/a-13:0) + Glycerol 3-phosphate => PGP(i-13:0/a-13:0) + Cytidine monophosphate; catalyst: CDP-diacylglycerol--glycerol-3-phosphate 3-phosphatidyltransferase, mitochondrial (PGS1)

Proteins
Glycerol-3-phosphate dehydrogenase [NAD(+)], cytoplasmic (GPD1, P21695); 1-Acyl-sn-glycerol-3-phosphate acyltransferase epsilon (AGPAT5, Q9NUQ2); Phosphatidate cytidylyltransferase 2 (CDS2, O95674); CDP-diacylglycerol--glycerol-3-phosphate 3-phosphatidyltransferase, mitochondrial (PGS1, Q32NB8); Phosphatidylglycerophosphatase and protein-tyrosine phosphatase 1 (PTPMT1, Q8WUK0); Cardiolipin synthase (CRLS1, Q9UJA2); Glycerol-3-phosphate acyltransferase

Genes in the diagram
GPAM

Metabolites
Anteisotridecanoyl-CoA; CDP-DG(i-13:0/a-13:0); CDP-DG(i-15:0/i-19:0); Coenzyme A; Cytidine monophosphate; Cytidine triphosphate; Dihydroxyacetone phosphate; Glycerol 3-phosphate; Hydrogen Ion; Isotridecanoyl-CoA; LysoPA(i-13:0/0:0); NAD; NADH; PA(i-13:0/a-13:0); PG(16:0/16:0); PGP(i-13:0/a-13:0); Phosphate; Pyrophosphate; Water

References
PMID 16678169, PMID 21173190, PMID 22409430, PMID 16460752, PMID 24549054, PMID 7772607, PMID 14702039, PMID 17974005